Pathway: Lysine biosynthesis - Escherichia coli O18:K1 PMV-1 (ExPEC)
KEGG pathway ecoi00300
Organism: Escherichia coli O18:K1 PMV-1 (ExPEC) (Prokaryotes > Bacteria > Enterobacteria > Escherichia)
Derived from the reference map by orthology, which does not show that the pathway is active here.
Class: Metabolism > Amino acid metabolism

[Lysine biosynthesis, succinyl-DAP pathway, aspartate => lysine (module M00016, complete in this genome)]
Step 1: L-Aspartate => 4-Phospho-L-aspartate. ATP + L-Aspartate <=> ADP + 4-Phospho-L-aspartate (R00480, EC 2.7.2.4). Catalysed by aspartate kinase: lysC (ECOPMV1_04404); bifunctional aspartokinase / homoserine dehydrogenase 1: thrA (ECOPMV1_00002); bifunctional aspartokinase / homoserine dehydrogenase 2: metL (ECOPMV1_04339).
Step 2: 4-Phospho-L-aspartate => L-Aspartate 4-semialdehyde. L-Aspartate 4-semialdehyde + Orthophosphate + NADP+ <=> 4-Phospho-L-aspartate + NADPH + H+ (R02291, EC 1.2.1.11). Catalysed by aspartate-semialdehyde dehydrogenase: asd (ECOPMV1_03749).
Step 3: L-Aspartate 4-semialdehyde => (2S,4S)-4-Hydroxy-2,3,4,5-tetrahydrodipicolinate. L-Aspartate 4-semialdehyde + Pyruvate <=> (2S,4S)-4-Hydroxy-2,3,4,5-tetrahydrodipicolinate + H2O (R10147, EC 4.3.3.7). Catalysed by 4-hydroxy-tetrahydrodipicolinate synthase: dapA_1 (ECOPMV1_00691), dapA_2 (ECOPMV1_02671), dapA_3 (ECOPMV1_03780).
Step 4: (2S,4S)-4-Hydroxy-2,3,4,5-tetrahydrodipicolinate => 2,3,4,5-Tetrahydrodipicolinate. 2,3,4,5-Tetrahydrodipicolinate + NAD+ + H2O <=> (2S,4S)-4-Hydroxy-2,3,4,5-tetrahydrodipicolinate + NADH + H+ (R04198, EC 1.17.1.8). Catalysed by 4-hydroxy-tetrahydrodipicolinate reductase: dapB (ECOPMV1_00030). Alternatively: 2,3,4,5-Tetrahydrodipicolinate + NADP+ + H2O <=> (2S,4S)-4-Hydroxy-2,3,4,5-tetrahydrodipicolinate + NADPH + H+ (R04199, EC 1.17.1.8). Catalysed by 4-hydroxy-tetrahydrodipicolinate reductase: dapB.
Step 5: 2,3,4,5-Tetrahydrodipicolinate => N-Succinyl-2-L-amino-6-oxoheptanedioate. Succinyl-CoA + 2,3,4,5-Tetrahydrodipicolinate + H2O <=> CoA + N-Succinyl-2-L-amino-6-oxoheptanedioate (R04365, EC 2.3.1.117). Catalysed by 2,3,4,5-tetrahydropyridine-2,6-dicarboxylate N-succinyltransferase: dapD (ECOPMV1_00170).
Step 6: N-Succinyl-2-L-amino-6-oxoheptanedioate <=> N-Succinyl-LL-2,6-diaminoheptanedioate. N-Succinyl-LL-2,6-diaminoheptanedioate + 2-Oxoglutarate <=> N-Succinyl-2-L-amino-6-oxoheptanedioate + L-Glutamate (R04475, EC 2.6.1.17). Catalysed by acetylornithine/N-succinyldiaminopimelate aminotransferase: argD (ECOPMV1_03671).
Step 7: N-Succinyl-LL-2,6-diaminoheptanedioate => LL-2,6-Diaminoheptanedioate. N-Succinyl-LL-2,6-diaminoheptanedioate + H2O <=> Succinate + LL-2,6-Diaminoheptanedioate (R02734, EC 3.5.1.18). Catalysed by succinyl-diaminopimelate desuccinylase: dapE (ECOPMV1_02663).
Step 8: LL-2,6-Diaminoheptanedioate <=> meso-2,6-Diaminoheptanedioate (R02735, EC 5.1.1.7). Catalysed by diaminopimelate epimerase: dapF (ECOPMV1_04147).
Step 9: meso-2,6-Diaminoheptanedioate => L-Lysine. meso-2,6-Diaminoheptanedioate <=> L-Lysine + CO2 (R00451, EC 4.1.1.20). Catalysed by diaminopimelate decarboxylase: lysA (ECOPMV1_03128).

[Further reactions]
  meso-2,6-Diaminoheptanedioate => UDP-N-acetylmuramoyl-L-alanyl-gamma-D-glutamyl-meso-2,6-diaminopimelate. ATP + UDP-N-acetylmuramoyl-L-alanyl-D-glutamate + meso-2,6-Diaminoheptanedioate <=> ADP + Orthophosphate + UDP-N-acetylmuramoyl-L-alanyl-gamma-D-glutamyl-meso-2,6-diaminopimelate (R02788, EC 6.3.2.13). Catalysed by UDP-N-acetylmuramoyl-L-alanyl-D-glutamate--2,6-diaminopimelate ligase: murE (ECOPMV1_00088).
  UDP-N-acetylmuramoyl-L-alanyl-gamma-D-glutamyl-meso-2,6-diaminopimelate => UDP-N-acetylmuramoyl-L-alanyl-D-glutamyl-6-carboxy-L-lysyl-D-alanyl-D-alanine. ATP + UDP-N-acetylmuramoyl-L-alanyl-gamma-D-glutamyl-meso-2,6-diaminopimelate + D-Alanyl-D-alanine <=> ADP + Orthophosphate + UDP-N-acetylmuramoyl-L-alanyl-D-glutamyl-6-carboxy-L-lysyl-D-alanyl-D-alanine (R04617, EC 6.3.2.10). Catalysed by UDP-N-acetylmuramoyl-tripeptide--D-alanyl-D-alanine ligase: murF (ECOPMV1_00089).
  L-Homoserine <=> L-Aspartate 4-semialdehyde. L-Homoserine + NAD+ <=> L-Aspartate 4-semialdehyde + NADH + H+ (R01773, EC 1.1.1.3). Catalysed by bifunctional aspartokinase / homoserine dehydrogenase 1: thrA; bifunctional aspartokinase / homoserine dehydrogenase 2: metL.
  L-Homoserine <=> L-Aspartate 4-semialdehyde. L-Homoserine + NADP+ <=> L-Aspartate 4-semialdehyde + NADPH + H+ (R01775, EC 1.1.1.3). Catalysed by bifunctional aspartokinase / homoserine dehydrogenase 1: thrA; bifunctional aspartokinase / homoserine dehydrogenase 2: metL.

[Modules complete in this genome]
  Lysine biosynthesis, succinyl-DAP pathway, aspartate => lysine (M00016)
